Propanoate metabolism in Escherichia coli 179100
Subsystem of AGORA2 Escherichia coli 179100, a genome-scale metabolic model of Escherichia coli 179100, version 2.01. It holds 16 reactions and 31 genes.

reaction | equation | compartment | EC | gene rule | PMID
3HPPD: 3-Hydroxypropionate Dehydrogenase | 3-hydroxypropionate + NAD+ <=> H+ + 3-oxopropanoate + NADH | cytosol | 1.1.1.59 | EC179100_RS16205 | -
MMSAD5: 3-Oxopropanoate:NADP+ oxidoreductase (decarboxylating, CoA-acetylating) | CoA + 3-oxopropanoate + NADP+ <=> H+ + Malonyl-CoA + NADPH | cytosol | - | EC179100_RS06825 or WP_001289162.1 or WP_000799956.1 | -
MALCOAPYRCT: Malonyl CoA pyruvate carboxytransferase | Malonyl-CoA + Pyruvate <=> Acetyl-CoA + Oxaloacetate | cytosol | - | EC179100_RS16685 | -
MCITS: 2-Methylcitrate Synthase | H2O + Oxaloacetate + Propanoyl-CoA => 2-methylcitrate(3-) + CoA + H+ | cytosol | 2.3.3.5 | (EC179100_RS22895 or WP_001285909.1) or EC179100_RS03740 | -
MCITD: 2-methylcitrate dehydratase | 2-methylcitrate(3-) => (Z)-but-2-ene-1,2,3-tricarboxylate + H2O | cytosol | 4.2.1.79 | EC179100_RS22890 or WP_001503888.1 | -
MICITD: 2-methylisocitrate dehydratase | (Z)-but-2-ene-1,2,3-tricarboxylate + H2O => (2S,3R)-3-hydroxybutane-1,2,3-tricarboxylate | cytosol | 4.2.1.99 | - | -
MCITL2: methylisocitrate lyase | (2S,3R)-3-hydroxybutane-1,2,3-tricarboxylate <=> Pyruvate + Succinate | cytosol | 4.1.3.30 | WP_000052173.1 or EC179100_RS22900 | -
PYRCT: S 2 Methyl 3 oxopropanoyl CoA pyruvate carboxyltransferase | (S)-methylmalonyl-CoA(5-) + Pyruvate <=> Oxaloacetate + Propanoyl-CoA | cytosol | - | EC179100_RS16685 | -
PPCOACAT: Propanoyl-CoA:acetyl-CoA C-acyltransferase | choloyl-CoA(4-) + Propanoyl-CoA <=> 3alpha,7alpha,12alpha-trihydroxy-24-oxo-5beta-cholestan-26-oyl-CoA(4-) + CoA | cytosol | - | WP_001361018.1 or EC179100_RS13970 or EC179100_RS22850 | -
PTA2: Phosphate acetyltransferase | phosphate + Propanoyl-CoA => CoA + Propanoyl phosphate | cytosol | 2.3.1.8 | WP_001394544.1 or EC179100_RS12750 | -
PPAKr: Propionate kinase | ADP + Propanoyl phosphate <=> ATP + Propionate | cytosol | 2.7.2.1 | (EC179100_RS08155 or WP_000095707.1 or EC179100_RS12755) or (EC179100_RS08155 or WP_001297162.1) or (WP_001297162.1 or EC179100_RS08155) | -
ACCOAL: Acetate Coenzyme A Ligase (ADP-Forming) | ATP + CoA + Propionate => ADP + phosphate + Propanoyl-CoA | cytosol | 6.2.1.13 | unknown gene and EC179100_RS22885 | -
ACS2: Acetyl Coenzyme A Synthase (Propionate) | ATP + CoA + Propionate => AMP + Propanoyl-CoA + Diphosphate | cytosol | 6.2.1.17 | EC179100_RS22885 | -
AACOAT: Acetoacetyl Coenzyme A:Acetate Coa-Transferase | Acetoacetate + ATP + CoA => Acetoacetyl-CoA + AMP + Diphosphate | cytosol | 6.2.1.16 | (WP_001295492.1 or EC179100_RS15050) and unknown gene | -
MMM2r: Methylmalonyl-CoA mutase | Succinyl-CoA <=> (R)-methylmalonyl-CoA(5-) | cytosol | 5.4.99.2 | EC179100_RS09290 or WP_000073243.1 | -
OBTFL: 2-Oxobutanoate formate lyase | 2-Oxobutanoate + CoA => Formate + Propanoyl-CoA | cytosol | 2.3.1.54 | (EC179100_RS28430 or EC179100_RS03975 or EC179100_RS19245 or EC179100_RS20065 or EC179100_RS08160) or EC179100_RS08160 | -